superpathway of fermentation (Chlamydomonas reinhardtii) in an organism or community that the file does not name
Subsystem of output_orthofinder_from_ec042 (PaulineGHG/aucomana), a genome-scale metabolic model of an organism or community that the file does not name. It holds 6 reactions and 15 genes.

reaction | equation | compartment | EC | gene rule | PMID
Acetate kinase | ATP + acetate <=> ADP + acetyl phosphate | cytosol | - | (c4530) or (c2838) | -
phosphate acetyltransferase | phosphate + acetyl-CoA <=> acetyl phosphate + coenzyme A | cytosol | - | c2840 | -
aldehyde-alcohol dehydrogenase [includes: alcohol dehydrogenase; acetaldehyde dehydrogenase [acetylating]] | ethanol + NAD+ <=> acetaldehyde + NADH + H+ | cytosol | - | (c4410) or (c1705) or (c1911) or (c4524) or (c0465) | -
aldehyde-alcohol dehydrogenase [includes: alcohol dehydrogenase; acetaldehyde dehydrogenase [acetylating]] | acetaldehyde + coenzyme A + NAD+ <=> acetyl-CoA + NADH + H+ | cytosol | - | (c1705) or (c2980 and c4534) | -
formate acetyltransferase 2 | formate + acetyl-CoA <=> pyruvate + coenzyme A | cytosol | - | (c0908) or (c4537 and c4910) | -
D-lactate dehydrogenase | (R)-lactate + NAD+ <=> pyruvate + NADH + H+ | cytosol | - | (c2664) or (c1827) | -

Genes: c1705, c2980, c4534, c4530, c2838, c4410, c1911, c4524, c0465, c2664, c1827, c2840, c0908, c4537, c4910